Threonine and Lysine Metabolism in Clostridium celatum DSM 1785
Subsystem of EMBL GEMs Clostridium celatum DSM 1785, a genome-scale metabolic model of Clostridium celatum DSM 1785. It holds 13 reactions and 18 genes.
The model file names no subsystems; reactions are grouped by the subsystem or pathway that their identifiers have in BiGG, VMH, KEGG or MetaCyc, so a group may be only a fragment of its pathway.

1. Aspartate kinase, EC 2.7.2.4
   L-Aspartate + ATP <-> 4-Phospho-L-aspartate + ADP  (cytosol)
   Genes: WP_005215759.1 or WP_040420242.1

2. Aspartate-semialdehyde dehydrogenase, EC 1.2.1.11
   L-Aspartate 4-semialdehyde + NADP+ + Phosphate <-> 4-Phospho-L-aspartate + H+ + NADPH  (cytosol)
   Genes: WP_005214863.1

3. Homoserine dehydrogenase (NADPH), EC 1.1.1.3
   L-Homoserine + NADP+ <-> L-Aspartate 4-semialdehyde + H+ + NADPH  (cytosol)
   Genes: WP_005211077.1 or WP_005211082.1 or WP_005215922.1

4. Dihydrodipicolinate synthase
   L-Aspartate 4-semialdehyde + Pyruvate -> 2,3-Dihydrodipicolinate + H+ + 2 H2O  (cytosol)
   Genes: WP_005214862.1

5. Dihydrodipicolinate reductase (NADPH), EC 1.3.1.26
   2,3-Dihydrodipicolinate + H+ + NADPH -> NADP+ + 2,3,4,5-Tetrahydrodipicolinate  (cytosol)
   Genes: WP_005214860.1

6. Tetrahydrodipicolinate succinylase, EC 2.3.1.117
   H2O + Succinyl-CoA + 2,3,4,5-Tetrahydrodipicolinate -> CoA + N-Succinyl-2-L-amino-6-oxoheptanedioate  (cytosol)
   Genes: WP_005214844.1

7. Succinyldiaminopimelate transaminase, EC 2.6.1.17
   2-Oxoglutarate + N-Succinyl-LL-2,6-diaminoheptanedioate <-> L-Glutamate + N-Succinyl-2-L-amino-6-oxoheptanedioate  (cytosol)
   Genes: WP_005211801.1

8. Homoserine kinase, EC 2.7.1.39
   ATP + L-Homoserine -> ADP + H+ + O-Phospho-L-homoserine  (cytosol)
   Genes: WP_005210143.1

9. Threonine synthase, EC 4.2.3.1
   H2O + O-Phospho-L-homoserine -> Phosphate + L-Threonine  (cytosol)
   Genes: WP_005210141.1

10. Succinyl-diaminopimelate desuccinylase, EC 3.5.1.18
   H2O + N-Succinyl-LL-2,6-diaminoheptanedioate -> LL-2,6-Diaminoheptanedioate + Succinate  (cytosol)
   Genes: WP_005215332.1 or WP_040418819.1

11. Diaminopimelate epimerase, EC 5.1.1.7
   LL-2,6-Diaminoheptanedioate <-> Meso-2,6-Diaminoheptanedioate  (cytosol)
   Genes: WP_005213034.1

12. Diaminopimelate decarboxylase, EC 4.1.1.20
   Meso-2,6-Diaminoheptanedioate + H+ -> CO2 + L-Lysine  (cytosol)
   Genes: WP_005210504.1 or WP_005210557.1

13. Lysine decarboxylase, EC 4.1.1.18
   H+ + L-Lysine -> 1,5-Diaminopentane + CO2  (cytosol)
   Genes: WP_005215949.1

Genes: WP_005214863.1, WP_005215759.1, WP_040420242.1, WP_005210504.1, WP_005210557.1, WP_005213034.1, WP_005214860.1, WP_005214862.1, WP_005211077.1, WP_005211082.1, WP_005215922.1, WP_005210143.1, WP_005215949.1, WP_005215332.1, WP_040418819.1, WP_005211801.1, WP_005214844.1, WP_005210141.1